One subsystem of Path2Models BMID000000142005, a genome-scale metabolic model of Myxococcus fulvus (strain ATCC BAA-855 / HW-1): 1 reaction and 1 gene.
The model assigns no subsystems; reactions are grouped by the KEGG pathway of their KEGG reaction, so a group may be only a fragment of its pathway. Arrows are two-way because the pipeline did not curate directions.

reaction | equation | compartment | EC | gene rule | PMID
R05440 | H(+) + NADH(2-) + ethylbenzene + dioxygen <=> cis-1,2-dihydro-3-ethylcatechol + NAD(+) | intracellular | 1.14.12.- | LILAB_21545 | -

Subsystem: Ethylbenzene degradation